Diel_Model_AraGEM (LucianaMartins26/DielModels): Reactions with no subsystem (part 1 of 17)
Organism: Arabidopsis thaliana
2917 reactions and 1378 genes.

- ⇌ H2O_c Day in the cytosol Day. Water chanel; See transporter_Family worksheet, encoded by PIP1C [AT1G01620].
- H2O_c Day + alpha,alpha-Trehalose Day → 2 D-Glucose Day in the cytosol Day. glycosyl hydrolase family protein 37 / trehalase, putative, encoded by TRE1 [AT4G24040].
- Chitobiose Day + H2O_c Day → 2 N-Acetyl-D-glucosamine Day in the cytosol Day. glycosyl hydrolase family 20 protein, encoded by HEXO2 [AT1G05590] or HEXO1 [AT3G55260].
- Cellobiose Day + H2O_c Day → 2 beta-D-Glucose Day in the cytosol Day. glycosyl hydrolase family 3 protein, encoded by BXL2 [AT1G02640] or BGLU40 [AT1G26560] or BGLU15 [AT2G44450] or BGLU17 [AT2G44480] or BGLU44 [AT3G18080] or AT3G47000 or AT3G47050 or BGLU12 [AT5G42260] or BGLU13 [AT5G44640].
- ATP_c Day + beta-D-Glucose Day → ADP_c Day + beta-D-Glucose 6-phosphate Day in the cytosol Day. hexokinase, putative, encoded by HXK3 [AT1G47840] or HXK2 [AT2G19860] or HXK1 [AT4G29130] or HKL3 [AT4G37840].
- AMP_c Day + ATP_c Day ⇌ 2 ADP_c Day in the cytosol Day. adenylate kinase -related protein, encoded by AMK2 [AT5G47840] or AT5G50370.
- ATP_c Day + UDP Day ⇌ ADP_c Day + UTP_c Day in the cytosol Day. nucleoside diphosphate kinase 1 (NDK1), encoded by AT4G23900 or NDPK2 [AT5G63310].
- ATP_c Day + Adenosine Day ⇌ ADP_c Day + AMP_c Day in the cytosol Day. adenosine kinase 1 (ADK1) / adenosine 5'-phosphotransferase 1, no gene assigned.
- ADP_c Day + Phosphoenolpyruvate_c Day → ATP_c Day + Pyruvate_c Day in the cytosol Day. pyruvate kinase, putative, encoded by PKp3 [AT1G32440] or AT3G04050 or AT3G25960 or AT3G49160 or AT3G52990 or AT3G55650 or AT3G55810 or AT4G26390 or AT5G08570 or PKP-BETA1 [AT5G52920] or AT5G56350 or AT5G63680.
- 0.04 4-Coumaryl alcohol_biomass Day [biomass Day] + 0.0029 ATP_biomass Day [biomass Day] + 30 ATP_c Day [cytosol Day] + 0.0033 CTP_biomass Day [biomass Day] + 0.305 Cellulose_biomass Day [biomass Day] + 0.048 Coniferyl alcohol_biomass Day [biomass Day] + 0.282 D-Xylose_biomass Day [biomass Day] + 0.0039 GTP_biomass Day [biomass Day] + 0.053 Glucose_biomass Day [biomass Day] + 0.14 Glycine_biomass Day [biomass Day] + 0.026 Hexadecanoic acid_biomass Day [biomass Day] + 0.107 L-Alanine_biomass Day [biomass Day] + 0.39 L-Asparagine_biomass Day [biomass Day] + 0.162 L-Aspartate_biomass Day [biomass Day] + 0.024 L-Cysteine_biomass Day [biomass Day] + 0.39 L-Glutamate_biomass Day [biomass Day] + 0.35 L-Glutamine_biomass Day [biomass Day] + 0.06 L-Isoleucine_biomass Day [biomass Day] + 0.14 L-Leucine_biomass Day [biomass Day] + 0.001 L-Lysine_biomass Day [biomass Day] + 0.002 L-Methionine_biomass Day [biomass Day] + 0.08 L-Phenylalanine_biomass Day [biomass Day] + 0.01 L-Proline_biomass Day [biomass Day] + 0.21 L-Serine_biomass Day [biomass Day] + 0.086 L-Threonine_biomass Day [biomass Day] + 0.04 L-Tryptophan_biomass Day [biomass Day] + 0.03 L-Tyrosine_biomass Day [biomass Day] + 0.1 L-Valine_biomass Day [biomass Day] + 0.056 Sinapyl alcohol_biomass Day [biomass Day] + 0.265 Starch_biomass Day [biomass Day] + 0.096 Sucrose_biomass Day [biomass Day] + 0.0029 UTP_biomass Day [biomass Day] + 0.053 beta-D-Fructose_biomass Day [biomass Day] + 0.0027 dATP_biomass Day [biomass Day] + 0.0019 dCTP_biomass Day [biomass Day] + 0.0017 dGTP_biomass Day [biomass Day] + 0.0028 dTTP_biomass Day [biomass Day] → 30 ADP_c Day [cytosol Day] + 30 Orthophosphate_c Day [cytosol Day]. BIO_L_Day, no gene assigned.
- ATP_c Day + L-Glutamate_c Day + NH3_c Day ⇌ ADP_c Day + L-Glutamine_c Day + Orthophosphate_c Day in the cytosol Day. glutamine synthetase, putative, cytosolic, encoded by GLN1;5 [AT1G48470] or GLN1.3 [AT3G17820] or GS2 [AT5G35630] or GSR 1 [AT5G37600].
- ATP_c Day + GDP Day ⇌ ADP_c Day + GTP_c Day in the cytosol Day. nucleoside diphosphate kinase 1 (NDK1), encoded by AT4G23900 or NDPK2 [AT5G63310].
- ATP_c Day + GMP Day ⇌ ADP_c Day + GDP Day in the cytosol Day. guanylate kinase, putative, encoded by AT3G06200.
- ATP_c Day + L-Aspartate_c Day ⇌ 4-Phospho-L-aspartate Day + ADP_c Day in the cytosol Day. bifunctional aspartate kinase/homoserine dehydrogenase / AK-HSDH, encoded by AK-HSDH I [AT1G31230] or AK-HSDH II [AT4G19710].
- L-Aspartate 4-semialdehyde Day + NADP+ Day + Orthophosphate_c Day ⇌ 4-Phospho-L-aspartate Day + H+_c Day + NADPH Day in the cytosol Day. semialdehyde dehydrogenase family protein, encoded by AT1G14810.
- 2 Ascorbate_c Day + NAD+ Day ⇌ H+_c Day + 2 Monodehydroascorbate_c Day + NADH Day in the cytosol Day. monodehydroascorbate reductase, putative (mitochondrial), encoded by MDHAR [AT3G09940] or MDAR4 [AT3G27820] or MDAR1 [AT3G52880] or ATMDAR2 [AT5G03630].
- 2 Ferricytochrome b5 Day + H+_c Day + NADH Day → 2 Ferrocytochrome b5 Day + NAD+ Day in the cytosol Day. NADH-cytochrome b5 reductase, encoded by CBR [AT5G17770].
- NAD+ Day + (S)-Malate_c Day → CO2_c Day + NADH Day + Pyruvate_c Day in the cytosol Day. malate oxidoreductase, putative, no gene assigned.
- CO2_c Day + H2O_c Day → HCO3- Day + H+_c Day in the cytosol Day. carbonic anhydrase 1, chloroplast / carbonate dehydratase 1 (CA1), encoded by ACA5 [AT1G08065] or ACA7 [AT1G08080] or BCA3 [AT1G23730] or BCA6 [AT1G58180] or BCA4 [AT1G70410] or ACA2 [AT2G28210] or CA1 [AT3G01500] or ACA1 [AT3G52720] or ACA4 [AT4G20990] or ACA6 [AT4G21000] or ACA3 [AT5G04180] or CA2 [AT5G14740].
- 2 ATP_c Day + H2O_c Day + HCO3- Day + L-Glutamine_c Day → 2 ADP_c Day + Carbamoyl phosphate Day + L-Glutamate_c Day + Orthophosphate_c Day in the cytosol Day. carbamoyl-phosphate synthase family protein, encoded by CARA [AT3G27740].
- ATP_c Day + Adenylyl sulfate Day ⇌ 3'-Phosphoadenylyl sulfate Day + ADP_c Day in the cytosol Day. Adenylyl sulfate kinase 1 (AKN1), encoded by APK4 [AT5G67520].
- 3'-Phosphoadenylyl sulfate Day + H2O_c Day → Adenylyl sulfate Day + Orthophosphate_c Day in the cytosol Day. 3(2),5-bisphosphate nucleotidase, encoded by SAL1 [AT5G63980].
- ATP_c Day + Adenylyl sulfate Day → P1,P4-Bis(5'-adenosyl) tetraphosphate Day + Sulfate_c Day in the cytosol Day. R01618_c_Day, no gene assigned.
- H2O_c Day + P1,P4-Bis(5'-adenosyl) tetraphosphate Day → AMP_c Day + ATP_c Day in the cytosol Day. P1,P4-Bis(5'-nucleosyl)-tetraphosphate nucleotidohydrolase, encoded by NUDX25 [AT1G30110] or NUDX26 [AT3G10620] or NUDX27 [AT5G06340].
- AMP_c Day + H2O_c Day → IMP Day + NH3_c Day in the cytosol Day. AMP deaminase, putative / myoadenylate deaminase, putative, no gene assigned.
- H2O_c Day + IMP Day → Inosine Day + Orthophosphate_c Day in the cytosol Day. acid phosphatase survival protein SurE, putative, encoded by AT1G72880 or AT4G14930.
- Inosine Day + Orthophosphate_c Day ⇌ Hypoxanthine Day + alpha-D-Ribose 1-phosphate Day in the cytosol Day. inosine:orthophosphate ribosyltransferase, no gene assigned.
- IMP Day + Pyrophosphate_c Day ⇌ 5-Phospho-alpha-D-ribose 1-diphosphate Day + Hypoxanthine Day in the cytosol Day. phosphoribosyltransferase family protein, encoded by HGPT [AT1G71750].
- AMP_c Day + Pyrophosphate_c Day ⇌ 5-Phospho-alpha-D-ribose 1-diphosphate Day + Adenine Day in the cytosol Day. adenine phosphoribosyltransferase 1 (APT1), encoded by APT1 [AT1G27450] or HGPT [AT1G71750] or APT2 [AT1G80050] or APT4 [AT4G12440] or APT3 [AT4G22570] or APT5 [AT5G11160].
- Pyrophosphate_c Day + UMP Day ⇌ 5-Phospho-alpha-D-ribose 1-diphosphate Day + Uracil Day in the cytosol Day. uracil phosphoribosyltransferase, putative / UMP pyrophosphorylase, putative / UPRTase, putative, encoded by UPP [AT3G53900].
- ATP_c Day + D-Ribose 5-phosphate Day ⇌ 5-Phospho-alpha-D-ribose 1-diphosphate Day + AMP_c Day in the cytosol Day. ribose-phosphate pyrophosphokinase 2 / phosphoribosyl diphosphate synthetase 2 (PRS2), encoded by PRS2 [AT1G32380] or AT2G35390 or AT2G44530.
- 5-Phospho-alpha-D-ribose 1-diphosphate Day + H2O_c Day + L-Glutamine_c Day → 5-Phosphoribosylamine Day + L-Glutamate_c Day + Pyrophosphate_c Day in the cytosol Day. amidophosphoribosyltransferase / glutamine phosphoribosylpyrophosphate amidotransferase / phosphoribosyldiphosphate 5-amidotransferase, encoded by ASE1 [AT2G16570] or ASE2 [AT4G34740] or ASE3 [AT4G38880].
- 5-Phosphoribosylamine Day + ATP_c Day + Glycine_c Day → 5'-Phosphoribosylglycinamide Day + ADP_c Day + Orthophosphate_c Day in the cytosol Day. phosphoribosylamine--glycine ligase (PUR2), encoded by PUR2 [AT1G09830].
- 5'-Phosphoribosylglycinamide Day + 5,10-Methenyltetrahydrofolate Day + H2O_c Day ⇌ 5'-Phosphoribosyl-N-formylglycinamide Day + Tetrahydrofolate Day in the cytosol Day. phosphoribosylglycinamide formyltransferase, encoded by AT1G31220.
- 5'-Phosphoribosyl-N-formylglycinamide Day + ATP_c Day + H2O_c Day + L-Glutamine_c Day → 2-(Formamido)-N1-(5'-phosphoribosyl)acetamidine Day + ADP_c Day + L-Glutamate_c Day + Orthophosphate_c Day in the cytosol Day. AIR synthase-related family protein, encoded by PUR4 [AT1G74260].
- 2-(Formamido)-N1-(5'-phosphoribosyl)acetamidine Day + ATP_c Day → ADP_c Day + Aminoimidazole ribotide Day + Orthophosphate_c Day in the cytosol Day. phosphoribosylformylglycinamidine cyclo-ligase, chloroplast / phosphoribosyl-aminoimidazole synthetase / AIR synthase (PUR5), no gene assigned.
- ATP_c Day + CDP Day ⇌ ADP_c Day + CTP_c Day in the cytosol Day. nucleoside diphosphate kinase 1 (NDK1), encoded by AT4G23900 or NDPK2 [AT5G63310].
- ATP_c Day + IDP Day ⇌ ADP_c Day + ITP Day in the cytosol Day. nucleoside diphosphate kinase 1 (NDK1), encoded by AT4G23900 or NDPK2 [AT5G63310].
- ATP_c Day + L-Glutamate_c Day + Tetrahydrofolate Day ⇌ ADP_c Day + Orthophosphate_c Day + Tetrahydrofolyl-[Glu](2) Day in the cytosol Day. folylpolyglutamate synthase (fpgs2), encoded by GLA1 [AT5G41480].
- ATP_c Day + Formate Day + Tetrahydrofolate Day ⇌ 10-Formyltetrahydrofolate Day + ADP_c Day + Orthophosphate_c Day in the cytosol Day. formate--tetrahydrofolate ligase / 10-formyltetrahydrofolate synthetase (THFS), encoded by THFS [AT1G50480] or AT3G12290.
- 10-Formyltetrahydrofolate Day + H2O_c Day → Formate Day + Tetrahydrofolate Day in the cytosol Day. formyltetrahydrofolate deformylase, putative, encoded by AT4G17360.
- Glycine_c Day + NAD+ Day + Tetrahydrofolate Day ⇌ 5,10-Methylenetetrahydrofolate Day + CO2_c Day + H+_c Day + NADH Day + NH3_c Day in the cytosol Day. aminomethyltransferase, putative, encoded by AT1G11860.
- 5,10-Methylenetetrahydrofolate Day + Glycine_c Day + H2O_c Day → L-Serine_c Day + Tetrahydrofolate Day in the cytosol Day. glycine hydroxymethyltransferase, putative / serine hydroxymethyltransferase, putative / serine/threonine aldolase, putative, encoded by SHM6 [AT1G22020] or SHM7 [AT1G36370] or EDA36 [AT4G13890] or SHM4 [AT4G13930] or SHM3 [AT4G32520] or SHM1 [AT4G37930]. Closed in the default model.
- Acetyl-CoA Day + L-Serine_c Day → CoA_c Day + O-Acetyl-L-serine Day in the cytosol Day. serine O-acetyltransferase, putative, encoded by SERAT2;1 [AT1G55920] or SERAT1;1 [AT5G56760].
- Acetyl adenylate Day + CoA_c Day ⇌ AMP_c Day + Acetyl-CoA Day in the cytosol Day. acetyl-CoA synthetase (acetate-CoA ligase), putative, encoded by ACS [AT5G36880].
- AMP_c Day + H2O_c Day → Adenosine Day + Orthophosphate_c Day in the cytosol Day. acid phosphatase survival protein SurE, putative, encoded by AT1G72880 or AT4G14930.
- Adenosine Day + H2O_c Day → Inosine Day + NH3_c Day in the cytosol Day. adenosine/AMP deaminase family protein, encoded by AT4G04880.
- ATP_c Day + Inosine Day ⇌ ADP_c Day + IMP Day in the cytosol Day. ATP:inosine 5'-phosphotransferase, no gene assigned.
- ATP_c Day + D-Ribose Day ⇌ ADP_c Day + D-Ribose 5-phosphate Day in the cytosol Day. pfkB-type carbohydrate kinase family protein, encoded by AT1G17160.
- ATP_c Day + D-Galactose Day ⇌ ADP_c Day + alpha-D-Galactose 1-phosphate Day in the cytosol Day. galactokinase (GAL1), encoded by GALK [AT3G06580] or GalAK [AT3G10700].
- ATP_c Day + dADP Day ⇌ ADP_c Day + dATP_c Day in the cytosol Day. nucleoside diphosphate kinase 1 (NDK1), encoded by AT4G23900 or NDPK2 [AT5G63310].
- ADP_c Day + Ceramide 1-phosphate Day → ATP_c Day + N-Acylsphingosine Day in the cytosol Day. putative ceramide kinase, no gene assigned.
- ATP_c Day + H2O_c Day → ADP_c Day + Orthophosphate_c Day in the cytosol Day. apyrase (APY1), encoded by atpA [ARTHCP007] or atpF [ARTHCP008] or atpH [ARTHCP009] or atpI [ARTHCP010] or atpE [ARTHCP028] or atpB [ARTHCP029] or ARTHMP035 or ARTHMP094 or ARTHMP098 or ECA4 [AT1G07670] or ECA1 [AT1G07810] or ECA3 [AT1G10130] or DET3 [AT1G12840] or ACA.l [AT1G13210] or ATPC2 [AT1G15700] or AHA10 [AT1G17260] or AT1G17500 or AVA-P2 [AT1G19910] or AT1G26130 or AT1G51650 or AT1G54280 or ALA3 [AT1G59820] or HMA5 [AT1G63440] or VHA-E3 [AT1G64200] or AT1G68710 or AT1G72700 or AVA-P4 [AT1G75630] or VAB1 [AT1G76030] or VHA-A [AT1G78900] or ERH3 [AT1G80350] or HA9 [AT1G80660] or HA6 [AT2G07560] or AT2G07698 or AT2G07741 or HA1 [AT2G18960] or HMA4 [AT2G19110] or AT2G19680 or VHA-A2 [AT2G21410] or ACA7 [AT2G22950] or HA5 [AT2G24520] or AT2G25610 or VHA-A1 [AT2G28520] or ATP3 [AT2G33040] or ACA4 [AT2G41560] or VHA-E2 [AT3G08560] or AT3G13900 or ACA9 [AT3G21180] or AT3G22910 or AT3G25610 or AT3G27870 or AT3G28710 or AT3G28715 or AT3G42050 or HA8 [AT3G42640] or HA4 [AT3G47950] or ATPQ [AT3G52300] or ACA11 [AT3G57330] or AT3G58730 or HA7 [AT3G60330] or AT3G63380 or ECA2 [AT4G00900] or AT4G02620 or ATPC1 [AT4G04640] or NSF [AT4G04910] or ATPD [AT4G09650] or TUF [AT4G11150] or VAG2 [AT4G23710] or VATG3 [AT4G25950] or ACA10 [AT4G29900] or HMA2 [AT4G30110] or HA2 [AT4G30190] or AT4G32530 or ACA2 [AT4G37640] or VHA-A3 [AT4G39080] or AT5G08670 or AT5G08680 or AT5G08690 or ATP5 [AT5G13450] or ALA2 [AT5G44240] or RAN1 [AT5G44790] or AT5G47030 or AT5G55290 or HA3 [AT5G57350] or HA11 [AT5G62670].
- 3-Phospho-D-glycerate_c Day + ATP_c Day ⇌ 3-Phospho-D-glyceroyl phosphate Day + ADP_c Day in the cytosol Day. phosphoglycerate kinase, putative, encoded by AT1G56190 or PGK [AT1G79550] or PGK1 [AT3G12780].
- NAD+ Day + Orthophosphate_c Day + (2R)-2-Hydroxy-3-(phosphonooxy)-propanal_c Day ⇌ 3-Phospho-D-glyceroyl phosphate Day + H+_c Day + NADH Day in the cytosol Day. glyceraldehyde 3-phosphate dehydrogenase, chloroplast, putative / NADP-dependent glyceraldehydephosphate dehydrogenase, putative, encoded by GAPA-2 [AT1G12900] or GAPC2 [AT1G13440] or GAPCP-2 [AT1G16300] or GAPB [AT1G42970] or GAPCP-1 [AT1G79530] or GAPC1 [AT3G04120] or GAPA [AT3G26650].
- 2-Oxoglutarate_c Day + H+_c Day + L-Glutamine_c Day + NADPH Day → 2 L-Glutamate_c Day + NADP+ Day in the cytosol Day. glutamate synthase [NADH], chloroplast, putative, encoded by GLT1 [AT5G53460]. Closed in the default model.
- ATP_c Day + L-Glutamate_c Day → ADP_c Day + L-Glutamyl 5-phosphate Day in the cytosol Day. delta 1-pyrroline-5-carboxylate synthetase A / P5CS A (P5CS1), encoded by P5CS2 [AT3G55610].
- ATP_c Day + dAMP Day ⇌ ADP_c Day + dADP Day in the cytosol Day. adenylate kinase -related protein, no gene assigned.
- ATP_c Day + dGDP Day ⇌ ADP_c Day + dGTP_c Day in the cytosol Day. nucleoside diphosphate kinase 1 (NDK1), encoded by AT4G23900 or NDPK2 [AT5G63310].
- ADP_c Day + Thioredoxin Day → H2O_c Day + Oxidized thioredoxin Day + dADP Day in the cytosol Day. ribonucleoside-diphosphate reductase small chain, putative / ribonucleotide reductase, putative, encoded by RNR1 [AT2G21790] or RNR2A [AT3G23580] or TSO2 [AT3G27060].
- H2O_c Day + Maltose_c Day → 2 alpha-D-Glucose_c Day in the cytosol Day. glycosyl hydrolase family 31, located in endomembrane system, encoded by AT3G45940 or AT5G11720 or RSW3 [AT5G63840].
- alpha-D-Glucose_c Day → in the cytosol Day. Ex13_Day, encoded by AT5G18880. Closed in the default model.
- alpha-D-Glucose_c Day ⇌ beta-D-Glucose Day in the cytosol Day. aldose 1-epimerase family protein, encoded by AT3G17940 or AT3G47800 or AT5G15140.
- 3-Ketolactose Day + H2O_c Day ⇌ 3-Keto-beta-D-galactose Day + beta-D-Glucose Day in the cytosol Day. glycosyl hydrolase family 35 protein, encoded by BGAL2 [AT3G52840] or AT3G54440.
- ATP_c Day + alpha-D-Glucose_c Day → ADP_c Day + alpha-D-Glucose 6-phosphate_c Day in the cytosol Day. hexokinase, putative, encoded by HXK3 [AT1G47840] or HXK2 [AT2G19860] or HXK1 [AT4G29130] or HKL3 [AT4G37840].
- ATP_c Day + dGMP Day ⇌ ADP_c Day + dGDP Day in the cytosol Day. guanylate kinase, putative, no gene assigned.
- ATP_c Day + dTDP Day ⇌ ADP_c Day + dTTP_c Day in the cytosol Day. nucleoside diphosphate kinase 1 (NDK1), encoded by AT4G23900 or NDPK2 [AT5G63310].
- ATP_c Day + dTMP Day ⇌ ADP_c Day + dTDP Day in the cytosol Day. thymidylate kinase - like protein, no gene assigned.
- ATP_c Day + dUMP Day ⇌ ADP_c Day + dUDP Day in the cytosol Day. thymidylate kinase - like protein, no gene assigned.
- ATP_c Day + dCDP Day ⇌ ADP_c Day + dCTP_c Day in the cytosol Day. nucleoside diphosphate kinase 1 (NDK1), encoded by AT4G23900 or NDPK2 [AT5G63310].
- ATP_c Day + dUDP Day ⇌ ADP_c Day + dUTP Day in the cytosol Day. nucleoside diphosphate kinase 1 (NDK1), encoded by AT4G23900 or NDPK2 [AT5G63310].
- 2-Deoxy-D-ribose 5-phosphate Day + ADP_c Day ⇌ ATP_c Day + Deoxyribose Day in the cytosol Day. pfkB-type carbohydrate kinase family protein, encoded by AT1G17160.
- ATP_c Day + Dephospho-CoA Day → ADP_c Day + CoA_c Day in the cytosol Day. dephospho-CoA kinase family, no gene assigned.
- ATP_c Day + dIDP Day ⇌ ADP_c Day + dITP Day in the cytosol Day. nucleoside diphosphate kinase 1 (NDK1), encoded by AT4G23900 or NDPK2 [AT5G63310].
- ATP_c Day + L-Glutamate_c Day ⇌ ADP_c Day + Orthophosphate_c Day in the cytosol Day. folylpolyglutamate synthase (fpgs2), encoded by GLA1 [AT5G41480].
- 1-(5-Phospho-D-ribosyl)-5-amino-4-imidazolecarboxylate Day + ATP_c Day + L-Aspartate_c Day ⇌ 1-(5'-Phosphoribosyl)-5-amino-4-(N-succinocarboxamide)-imidazole Day + ADP_c Day + Orthophosphate_c Day in the cytosol Day. phosphoribosylamidoimidazole-succinocarboxamide synthase / SAICAR synthetase (PUR7), encoded by PUR7 [AT3G21110].
- 1-(5'-Phosphoribosyl)-5-amino-4-(N-succinocarboxamide)-imidazole Day ⇌ 1-(5'-Phosphoribosyl)-5-amino-4-imidazolecarboxamide Day + Fumarate Day in the cytosol Day. adenylosuccinate lyase, putative / adenylosuccinase, putative, encoded by AT1G36280 or AT4G18440.
- 1-(5'-Phosphoribosyl)-5-amino-4-imidazolecarboxamide Day + Pyrophosphate_c Day ⇌ 5-Amino-4-imidazolecarboxyamide Day + 5-Phospho-alpha-D-ribose 1-diphosphate Day in the cytosol Day. adenine phosphoribosyltransferase 1 (APT1), encoded by APT1 [AT1G27450] or APT2 [AT1G80050] or APT4 [AT4G12440] or APT3 [AT4G22570] or APT5 [AT5G11160].
- N-(5-Phospho-D-ribosyl)anthranilate Day + Pyrophosphate_c Day ⇌ 5-Phospho-alpha-D-ribose 1-diphosphate Day + Anthranilate Day in the cytosol Day. anthranilate phosphoribosyltransferase, encoded by TRP1 [AT5G17990].
- GMP Day + Pyrophosphate_c Day ⇌ 5-Phospho-alpha-D-ribose 1-diphosphate Day + Guanine Day in the cytosol Day. adenine phosphoribosyltransferase 1 (APT1), no gene assigned.
- Orotidine 5'-phosphate Day + Pyrophosphate_c Day ⇌ 5-Phospho-alpha-D-ribose 1-diphosphate Day + Orotate Day in the cytosol Day. uridine 5'-monophosphate synthase / UMP synthase (PYRE-F) (UMPS), encoded by AT3G54470.
- Pyrophosphate_c Day + Xanthosine 5'-phosphate Day ⇌ 5-Phospho-alpha-D-ribose 1-diphosphate Day + Xanthine Day in the cytosol Day. phosphoribosyltransferase family protein, no gene assigned.
- 5-Phospho-alpha-D-ribose 1-diphosphate Day + Pyridine-2,3-dicarboxylate Day → CO2_c Day + Nicotinate D-ribonucleotide Day + Pyrophosphate_c Day in the cytosol Day. quinolinate phosphoribosyl transferase family protein, encoded by QPT [AT2G01350].
- Orthophosphate_c Day + Oxaloacetate_c Day ⇌ CO2_c Day + H2O_c Day + Phosphoenolpyruvate_c Day in the cytosol Day. phosphoenolpyruvate carboxylase, putative / PEP carboxylase, putative (PPC1), encoded by PPC1 [AT1G53310] or PPC4 [AT1G68750] or PPC2 [AT2G42600] or PPC3 [AT3G14940].
- 3-Ureidopropionate Day + H2O_c Day ⇌ CO2_c Day + NH3_c Day + beta-Alanine Day in the cytosol Day. beta-ureidopropionase, encoded by BETA-UP [AT5G64370].
- Prephenate Day ⇌ CO2_c Day + H2O_c Day + Phenylpyruvate Day in the cytosol Day. prephenate dehydratase family protein, no gene assigned.
- 7,8-Diaminononanoate Day + ATP_c Day + CO2_c Day → ADP_c Day + Dethiobiotin Day + Orthophosphate_c Day in the cytosol Day. dethiobiotin synthetase, no gene assigned.
- 2 ATP_c Day + CO2_c Day + H2O_c Day + NH3_c Day ⇌ 2 ADP_c Day + Carbamoyl phosphate Day + Orthophosphate_c Day in the cytosol Day. Carbon-dioxide:ammonia ligase, encoded by CARB [AT1G29900].
- ATP_c Day + Choline Day ⇌ ADP_c Day + Choline phosphate Day in the cytosol Day. ATP:choline phosphotransferase, no gene assigned.
- ATP_c Day + UMP Day ⇌ ADP_c Day + UDP Day in the cytosol Day. ATP:nucleoside-phosphate phosphotransferase, encoded by AT3G18680 or PYR6 [AT5G26667].
- ATP_c Day + CMP Day ⇌ ADP_c Day + CDP Day in the cytosol Day. uridine monophosphate kinase, encoded by PYR6 [AT5G26667].
- ATP_c Day + D-Xylulose Day ⇌ ADP_c Day + D-Xylulose 5-phosphate Day in the cytosol Day. xylose isomerase family protein, encoded by XK-2 [AT5G49650].
- ADP_c Day + H2O_c Day → AMP_c Day + Orthophosphate_c Day in the cytosol Day. apyrase, encoded by APY1 [AT3G04080] or APY2 [AT5G18280].
- CoA_c Day + Propinol adenylate Day ⇌ AMP_c Day + Propanoyl-CoA Day in the cytosol Day. acetyl-CoA synthetase (acetate-CoA ligase), putative, no gene assigned.
- N6-(1,2-Dicarboxyethyl)-AMP Day ⇌ AMP_c Day + Fumarate Day in the cytosol Day. adenylosuccinate lyase, putative / adenylosuccinase, putative, encoded by AT1G36280 or AT4G18440.
- ATP_c Day + L-Aspartate_c Day + L-Citrulline_c Day ⇌ AMP_c Day + N-(L-Arginino)succinate Day + Pyrophosphate_c Day in the cytosol Day. arginosuccinate synthase family, encoded by AT4G24830.
- ATP_c Day + L-Alanine_c Day + tRNA(Ala)_c Day ⇌ AMP_c Day + L-Alanyl-tRNA_c Day + Pyrophosphate_c Day in the cytosol Day. aminoacyl-tRNA synthetase family protein, encoded by ALATS [AT1G50200].
- ATP_c Day + L-Arginine Day + tRNA(Arg)_c Day ⇌ AMP_c Day + L-Arginyl-tRNA(Arg)_c Day + Pyrophosphate_c Day in the cytosol Day. arginyl-tRNA synthetase, putative / arginine--tRNA ligase, putative, no gene assigned.
- 2-Amino-4-hydroxy-6-hydroxymethyl-7,8-dihydropteridine Day + ATP_c Day ⇌ 2-Amino-7,8-dihydro-4-hydroxy-6-(diphosphooxymethyl)pteridine Day + AMP_c Day in the cytosol Day. HPPK, 2-amino-4-hydroxy-6-hydroxymethyldihydropteridine diphosphokinase, encoded by AT4G30000.
- 2-Amino-7,8-dihydro-4-hydroxy-6-(diphosphooxymethyl)pteridine Day + 4-Aminobenzoate Day ⇌ Dihydropteroate Day + Pyrophosphate_c Day in the cytosol Day. dihydropteroate synthase, encoded by AT4G30000.
- ATP_c Day + Dihydropteroate Day + L-Glutamate_c Day → ADP_c Day + Dihydrofolate Day + Orthophosphate_c Day in the cytosol Day. folylpolyglutamate synthase (fpgs2), no gene assigned.
- ADP_c Day + Dimethylallyl diphosphate Day → Isopnetenyladenosine-5'-diphosphate Day + Pyrophosphate_c Day in the cytosol Day. ATIPT6 (Arabidopsis thaliana isopentenyltransferase 6); adenylate dimethylallyltransferase  [SP:tr:Q9C6L1_ARATH], encoded by IPT6 [AT1G25410] or IPT1 [AT1G68460] or IPT8 [AT3G19160] or IPT7 [AT3G23630] or IPT3 [AT3G63110] or IPT4 [AT4G24650] or IPT5 [AT5G19040].
- Isopnetenyladenosine-5'-diphosphate Day + Oxygen_c Day + Reduced flavoprotein Day → H2O_c Day + Oxidized flavoprotein Day + trans-Zeatin riboside diphosphate Day in the cytosol Day. CYP735A2 (cytochrome P450, family 735, subfamily A, polypeptide 2); oxygen binding  [SP:tr:Q9ZW95_ARATH], encoded by CYP735A2 [AT1G67110] or CYP735A1 [AT5G38450].
- H2O_c Day + 4 Porphobilinogen Day → Hydroxymethylbilane Day + 4 NH3_c Day in the cytosol Day. hydroxymethylbilane synthase (porphobilinogen deaminase, chloroplast) (pre-uroporphyrinogen synthase), encoded by HEMC [AT5G08280].
- Hydroxymethylbilane Day → H2O_c Day + Uroporphyrinogen III Day in the cytosol Day. 4.2.1.75, no gene assigned.
- H2O_c Day + Urea Day → CO2_c Day + 2 NH3_c Day in the cytosol Day. urease, putative / urea amidohydrolase, putative, no gene assigned.
- 3,4-Dihydroxy-trans-cinnamate Day ⇌ 3,4-Dihydroxystyrene Day + CO2_c Day in the cytosol Day. 2,3-biphosphoglycerate-independent phosphoglycerate mutase family protein / phosphoglyceromutase family protein, encoded by AT4G09520.
- Cyanate Day + HCO3- Day + H+_c Day ⇌ CO2_c Day + Carbamate Day in the cytosol Day. cyanate lyase family, encoded by CYN [AT3G23490].
- 4-Guanidinobutanal Day + CO2_c Day ⇌ 2-Oxoarginine Day in the cytosol Day. 2,3-biphosphoglycerate-independent phosphoglycerate mutase family protein / phosphoglyceromutase family protein, encoded by AT4G09520.
- 1-(5-Phospho-D-ribosyl)-5-amino-4-imidazolecarboxylate Day ⇌ Aminoimidazole ribotide Day + CO2_c Day in the cytosol Day. phosphoribosylaminoimidazole carboxylase family protein / AIR carboxylase family protein, encoded by AT2G05140 or AT2G37690.
- Aminoimidazole ribotide Day → 4-Amino-5-hydroxymethyl-2-methylpyrimidine Day in the cytosol Day. thiamine biosynthesis family protein / thiC family protein, no gene assigned.
- H2O_c Day + (4R,5S)-4,5,6-Trihydroxy-2,3-dioxohexanoate Day ⇌ CO2_c Day + L-Xylonate Day in the cytosol Day. 2,3-biphosphoglycerate-independent phosphoglycerate mutase family protein / phosphoglyceromutase family protein, encoded by AT4G09520.
- H2O_c Day + (4R,5S)-4,5,6-Trihydroxy-2,3-dioxohexanoate Day ⇌ CO2_c Day + L-Lyxonate Day in the cytosol Day. 2,3-biphosphoglycerate-independent phosphoglycerate mutase family protein / phosphoglyceromutase family protein, encoded by AT4G09520.
- 1,4-Dihydroxy-2-naphthoate Day + all-trans-Octaprenyl diphosphate Day ⇌ 2-Demethylmenaquinone Day + CO2_c Day + Pyrophosphate_c Day in the cytosol Day. UbiA prenyltransferase family protein, encoded by SPS2 [AT1G17050] or ABC4 [AT1G60600] or SPS1 [AT1G78510] or COS1 [AT2G44050] or COX10 [AT2G44520].
- 2-Demethylmenaquinone Day + S-Adenosyl-L-methionine Day → Menaquinone Day + S-Adenosyl-L-homocysteine Day in the cytosol Day. UbiE/COQ5 methyltransferase family protein, encoded by AT1G50000 or PRMT1A [AT2G19670] or DIM1A [AT2G47420] or AT3G13180 or PRMT6 [AT3G20020] or AT3G27180 or PRMT7 [AT4G16570] or PRMT11 [AT4G29510] or AT5G57300 or DIM1B [AT5G66360].
- H2O_c Day + S-Adenosyl-L-homocysteine Day → Adenosine Day + L-Homocysteine Day in the cytosol Day. adenosylhomocysteinase, putative / S-adenosyl-L-homocysteine hydrolase, putative / AdoHcyase, putative, encoded by SAHH2 [AT3G23810].
- Adenosine Day + H2O_c Day → Adenine Day + D-Ribose Day in the cytosol Day. Adenosine ribohydrolase, no gene assigned.
- Adenine Day + H2O_c Day → Hypoxanthine Day + NH3_c Day in the cytosol Day. Adenine aminohydrolase, no gene assigned.
- H2O_c Day + Hypoxanthine Day + Oxygen_c Day → H2O2 Day + Xanthine Day in the cytosol Day. xanthine dehydrogenase, putative, encoded by XDH1 [AT4G34890].
- H2O2 Day + Methanol Day → Formaldehyde Day + 2 H2O_c Day in the cytosol Day. peroxidase, putative, encoded by RCI3 [AT1G05260] or PER4 [AT1G14540] or AT1G14550 or CAT3 [AT1G20620] or CAT1 [AT1G20630] or AT1G24110 or AT1G30870 or AT1G34510 or AT1G44970 or AT1G49570 or AT1G68850 or AT1G71695 or AT2G18140 or AT2G18150 or AT2G18980 or AT2G22420 or AT2G24800 or AT2G34060 or AT2G37130 or AT2G38380 or AT2G38390 or AT2G39040 or AT2G41480 or AT2G43480 or AT3G01190 or AT3G03670 or AT3G17070 or AT3G21770 or AT3G28200 or PRXCA [AT3G49110] or PRXCB [AT3G49120] or AT3G49960 or Prx37 [AT4G08770] or AT4G08780 or AT4G11290 or AT4G16270 or AT4G17690 or PRXR1 [AT4G21960] or AT4G26010 or AT4G30170 or AT4G31760 or AT4G33420 or CAT2 [AT4G35090] or AT4G36430 or AT4G37520 or AT4G37530 or PRX52 [AT5G05340] or PA2 [AT5G06720] or AT5G06730 or AT5G14130 or AT5G15180 or AT5G17820 or AT5G19880 or AT5G19890 or RHS18 [AT5G22410] or AT5G24070 or AT5G40150 or PER64 [AT5G42180] or AT5G47000 or AT5G51890 or AT5G58390 or AT5G58400 or AT5G64100 or AT5G64110 or AT5G64120 or AT5G66390 or RHS19 [AT5G67400].
- H2O_c Day → L-Proline Day in the cytosol Day. proline iminopeptidase, encoded by PIP [AT2G14260] or LAP1 [AT2G24200] or AT4G30910.
- L-Proline Day + NAD+ Day ⇌ H+_c Day + NADH Day + (S)-1-Pyrroline-5-carboxylate Day in the cytosol Day. pyrroline-5-carboxylate reductase, encoded by P5CR [AT5G14800].
- 2 Glutathione Day + NADP+ Day ⇌ H+_c Day + NADPH Day + Oxidized glutathione Day in the cytosol Day. glutathione reductase, putative, encoded by GR [AT3G54660].
- NAD+ Day + (S)-Malate_c Day ⇌ H+_c Day + NADH Day + Oxaloacetate_c Day in the cytosol Day. malate dehydrogenase, cytosolic, putative, encoded by c-NAD-MDH1 [AT1G04410] or mMDH1 [AT1G53240] or PMDH1 [AT2G22780] or mMDH2 [AT3G15020] or MDH [AT3G47520] or PMDH2 [AT5G09660] or c-NAD-MDH2 [AT5G43330] or c-NAD-MDH3 [AT5G56720] or AT5G58330.
- NAD+ Day + Primary alcohol Day ⇌ Aldehyde Day + H+_c Day + NADH Day in the cytosol Day. alcohol dehydrogenase, putative, no gene assigned.
- NAD+ Day + (S)-Lactate Day ⇌ H+_c Day + NADH Day + Pyruvate_c Day in the cytosol Day. L-lactate dehydrogenase, putative, encoded by AT4G17260.
- Acetaldehyde Day + H2O_c Day + NAD+ Day ⇌ Acetate_c Day + H+_c Day + NADH Day in the cytosol Day. aldehyde dehydrogenase, mitochondrial (ALDH3), no gene assigned.
- H+_c Day + O-Acetyl-L-homoserine Day + Thioredoxin Day + Thiosulfate Day ⇌ Acetate_c Day + L-Homocysteine Day + Oxidized thioredoxin Day + Sulfite Day in the cytosol Day. cystathionine gamma-synthase, chloroplast / O-succinylhomoserine (Thiol)-lyase (CGS), encoded by MTO1 [AT3G01120].
- L-Cysteine Day + O-Acetyl-L-homoserine Day ⇌ Acetate_c Day + L-Cystathionine Day in the cytosol Day. cystathionine gamma-synthase, chloroplast / O-succinylhomoserine (Thiol)-lyase (CGS), no gene assigned.
- H2O_c Day + L-Cystathionine Day → L-Homocysteine Day + NH3_c Day + Pyruvate_c Day in the cytosol Day. cystathionine beta-lyase, chloroplast / beta-cystathionase / cysteine lyase (CBL), no gene assigned.
- L-Homocysteine Day + S-Adenosyl-L-methionine Day → L-Methionine Day + S-Adenosyl-L-homocysteine Day in the cytosol Day. homocysteine S-methyltransferase 3 (HMT-3), encoded by HMT3 [AT3G22740].
- ATP_c Day + H2O_c Day + L-Methionine Day → Orthophosphate_c Day + Pyrophosphate_c Day + S-Adenosyl-L-methionine Day in the cytosol Day. S-adenosylmethionine synthetase 1 (SAM1), encoded by MAT3 [AT2G36880] or MTO3 [AT3G17390].
- D-Mannose 1-phosphate Day + GDP Day ⇌ GDP-mannose Day + Orthophosphate_c Day in the cytosol Day. GDP-mannose pyrophosphorylase (GMP1), encoded by CYT1 [AT2G39770] or AT3G55590.
- GDP-mannose Day → GDP Day + Mannan Day in the cytosol Day. xyloglucan fucosyltransferase, putative (FUT7), encoded by CALS1 [AT1G05570] or AT1G11880 or AT1G14070 or FUT6 [AT1G14080] or EBS3 [AT1G16900] or EBS1 [AT1G71220] or FUT13 [AT1G71990] or AT1G78800 or FUT2 [AT2G03210] or CALS5 [AT2G13680] or FUT10 [AT2G15350] or FUT5 [AT2G15370] or LEW3 [AT2G40190] or AT2G44660 or GAUT9 [AT3G02350] or QUA1 [AT3G25140] or SQD2 [AT5G01220] or ALG10 [AT5G02410] or AT5G14850 or PNT1 [AT5G22130] or AT5G38460.
- GDP-mannose Day → GDP-4-dehydro-6-deoxy-D-mannose Day + H2O_c Day in the cytosol Day. GDP-D-mannose-4,6-dehydratase (MUR1), encoded by MUR1 [AT3G51160] or GMD1 [AT5G66280].
- GDP-4-dehydro-6-deoxy-D-mannose Day + H+_c Day + NADPH Day → GDP-L-fucose Day + NADP+ Day in the cytosol Day. GDP-4-keto-6-deoxy-D-mannose-3,5-epimerase-4-reductase, putative, encoded by GER2 [AT1G17890] or GER1 [AT1G73250].
- GDP-L-fucose Day + Galactosylgloboside Day ⇌ GDP Day + Globo-H Day in the cytosol Day. galactoside 2-alpha-L-fucosyltransferase / xyloglucan alpha-(1,2)-fucosyltransferase (FUT1) (FT1), encoded by FT1 [AT2G03220].
- GDP-L-fucose Day + Paragloboside Day ⇌ GDP Day + IV2Fuc-nLc4Cer Day in the cytosol Day. galactoside 2-alpha-L-fucosyltransferase / xyloglucan alpha-(1,2)-fucosyltransferase (FUT1) (FT1), encoded by FT1 [AT2G03220].
- GDP-L-fucose Day + nLc5Cer Day ⇌ GDP Day + Type II B antigen Day in the cytosol Day. galactoside 2-alpha-L-fucosyltransferase / xyloglucan alpha-(1,2)-fucosyltransferase (FUT1) (FT1), encoded by CALS1 [AT1G05570] or AT1G11880 or AT1G14070 or FUT6 [AT1G14080] or EBS3 [AT1G16900] or EBS1 [AT1G71220] or FUT13 [AT1G71990] or AT1G78800 or FUT2 [AT2G03210] or CALS5 [AT2G13680] or FUT10 [AT2G15350] or FUT5 [AT2G15370] or LEW3 [AT2G40190] or AT2G44660 or GAUT9 [AT3G02350] or QUA1 [AT3G25140] or SQD2 [AT5G01220] or ALG10 [AT5G02410] or AT5G14850 or PNT1 [AT5G22130] or AT5G38460.
- G00057 Day + GDP-L-fucose Day ⇌ GDP Day + Type IIIH glycolipid Day in the cytosol Day. galactoside 2-alpha-L-fucosyltransferase / xyloglucan alpha-(1,2)-fucosyltransferase (FUT1) (FT1), encoded by FT1 [AT2G03220].
- GDP-L-fucose Day + nLc6Cer Day ⇌ GDP Day + VI2Fuc-nLc6 Day in the cytosol Day. galactoside 2-alpha-L-fucosyltransferase / xyloglucan alpha-(1,2)-fucosyltransferase (FUT1) (FT1), encoded by FT1 [AT2G03220].
- G00073 Day + GDP-L-fucose Day ⇌ G00074 Day + GDP Day in the cytosol Day. galactoside 2-alpha-L-fucosyltransferase / xyloglucan alpha-(1,2)-fucosyltransferase (FUT1) (FT1), encoded by FT1 [AT2G03220].
- GDP-L-fucose Day + iso-nLc8Cer Day ⇌ GDP Day + Monofucosyllactoisooctaosylceramide Day in the cytosol Day. galactoside 2-alpha-L-fucosyltransferase / xyloglucan alpha-(1,2)-fucosyltransferase (FUT1) (FT1), encoded by FT1 [AT2G03220].
- GDP-L-fucose Day + Monofucosyllactoisooctaosylceramide Day ⇌ G00079 Day + GDP Day in the cytosol Day. galactoside 2-alpha-L-fucosyltransferase / xyloglucan alpha-(1,2)-fucosyltransferase (FUT1) (FT1), encoded by FT1 [AT2G03220].
- GDP-L-fucose Day + Lc4Cer Day ⇌ GDP Day + IV2Fuc-Lc4Cer Day in the cytosol Day. galactoside 2-alpha-L-fucosyltransferase / xyloglucan alpha-(1,2)-fucosyltransferase (FUT1) (FT1), encoded by FT1 [AT2G03220].
- G00038 Day + GDP-L-fucose Day → GDP Day + Type IB glycolipid Day in the cytosol Day. galactoside 2-alpha-L-fucosyltransferase / xyloglucan alpha-(1,2)-fucosyltransferase (FUT1) (FT1), encoded by FT1 [AT2G03220].
- 5,10-Methylenetetrahydrofolate Day + NADP+ Day ⇌ 5,10-Methenyltetrahydrofolate Day + H+_c Day + NADPH Day in the cytosol Day. tetrahydrofolate dehydrogenase/cyclohydrolase, putative, encoded by AT3G12290.
- 5,10-Methenyltetrahydrofolate Day + H2O_c Day ⇌ 10-Formyltetrahydrofolate Day + H+_c Day in the cytosol Day. formate--tetrahydrofolate ligase / 10-formyltetrahydrofolate synthetase (THFS), encoded by THFS [AT1G50480] or AT3G12290.
- 10-Formyltetrahydrofolate Day + L-Methionyl-tRNA(Met)_c Day → N-Formylmethionyl-tRNA Day + Tetrahydrofolate Day in the cytosol Day. formyltransferase, putative, encoded by pde194 [AT1G66520].
- S-Aminomethyldihydrolipoylprotein Day + Tetrahydrofolate Day ⇌ 5,10-Methylenetetrahydrofolate Day + Dihydrolipoylprotein Day + NH3_c Day in the cytosol Day. aminomethyltransferase, putative, encoded by AT1G11860.
- 5,10-Methylenetetrahydrofolate Day + FADH2 Day ⇌ 5-Methyltetrahydrofolate Day + FAD Day in the cytosol Day. methylenetetrahydrofolate reductase 1 (MTHFR1), encoded by MTHFR2 [AT2G44160] or MTHFR1 [AT3G59970].
- 5-Methyltetrahydrofolate Day + L-Homocysteine Day → L-Methionine Day + Tetrahydrofolate Day in the cytosol Day. 5-Methyltetrahydrofolate:L-homocysteine S-methyltransferase, encoded by NF.
- ATP_c Day + L-Methionine Day + tRNA(Met)_c Day → AMP_c Day + L-Methionyl-tRNA(Met)_c Day + Pyrophosphate_c Day in the cytosol Day. methionyl-tRNA synthetase / methionine--tRNA ligase / MetRS (cpMetRS), encoded by OVA1 [AT3G55400] or AT4G13780.
- AMP_c Day + UTP_c Day → ADP_c Day + UDP Day in the cytosol Day. R00157_c_Day, no gene assigned.
- ADP_c Day + ATP_c Day → Orthophosphate_c Day + P1,P4-Bis(5'-adenosyl) tetraphosphate Day in the cytosol Day. R00126_c_Day, no gene assigned.
- GTP_c Day + IMP Day + L-Aspartate_c Day ⇌ GDP Day + N6-(1,2-Dicarboxyethyl)-AMP Day + Orthophosphate_c Day in the cytosol Day. adenylosuccinate synthetase (ADSS), no gene assigned.
- H2O_c Day + Inositol 1-phosphate Day ⇌ Orthophosphate_c Day + myo-Inositol Day in the cytosol Day. inositol-1(or 4)-monophosphatase, putative / inositol monophosphatase, putative / IMPase, putative, encoded by VTC4 [AT3G02870].
- Lactose Day + Orthophosphate_c Day → H2O_c Day + Lactose 6-phosphate Day in the cytosol Day. glycosyl hydrolase family 35 protein, encoded by BGAL2 [AT3G52840] or AT3G54440.
- H2O_c Day + P1,P3-Bis(5'-adenosyl) triphosphate Day → ADP_c Day + AMP_c Day in the cytosol Day. bis(5'-adenosyl)-triphosphatase-related; also similar to fragile histidine triad, encoded by FHIT [AT5G58240].
- H2O_c Day + L-Glutamate_c Day + NAD+ Day → 2-Oxoglutarate_c Day + H+_c Day + NADH Day + NH3_c Day in the cytosol Day. glutamate dehydrogenase, putative, encoded by GDH3 [AT3G03910] or GDH2 [AT5G07440] or GDH1 [AT5G18170].
- 2-Oxoglutarate_c Day + L-Alanine_c Day ⇌ L-Glutamate_c Day + Pyruvate_c Day in the cytosol Day. alanine aminotransferase, putative, encoded by AOAT2 [AT1G70580].
- Acetyl-CoA Day + L-Glutamate_c Day → CoA_c Day + N-Acetyl-L-glutamate Day in the cytosol Day. arginine biosynthesis protein ArgJ family, encoded by AT2G37500.
- 2 Acetyl-CoA Day ⇌ Acetoacetyl-CoA Day + CoA_c Day in the cytosol Day. acetyl-CoA C-acyltransferase, putative / 3-ketoacyl-CoA thiolase, putative, encoded by PKT4 [AT1G04710] or PKT3 [AT2G33150] or ACAT2 [AT5G48230] or KAT5 [AT5G48880].
- NADP+ Day + (S)-3-Hydroxybutanoyl-CoA Day ⇌ Acetoacetyl-CoA Day + H+_c Day + NADPH Day in the cytosol Day. 3-hydroxybutyryl-CoA dehydrogenase, putative, encoded by AT3G15290.
- CoA_c Day + (S)-3-Hydroxy-3-methylglutaryl-CoA Day ⇌ Acetoacetyl-CoA Day + Acetyl-CoA Day + H2O_c Day in the cytosol Day. hydroxymethylglutaryl-CoA synthase / HMG-CoA synthase / 3-hydroxy-3-methylglutaryl coenzyme A synthase, encoded by HMGS [AT4G11820].
- ATP_c Day + Acetyl-CoA Day + HCO3- Day → ADP_c Day + Malonyl-CoA Day + Orthophosphate_c Day in the cytosol Day. acetyl-CoA carboxylase 1 (ACC1), encoded by ACC1 [AT1G36160] or CAC3 [AT2G38040].